Glutathione metabolism in Prevotella sp. CAG:924 (metagenomic species pangenome msp_0519)
Subsystem of Gut microbiome atlas model msp_0519, a genome-scale metabolic model of Prevotella sp. CAG:924 (metagenomic species pangenome msp_0519). It holds 6 reactions.
The model file names no subsystems; reactions are grouped by the subsystem or pathway that their identifiers have in BiGG, VMH, KEGG or MetaCyc, so a group may be only a fragment of its pathway.

- NADP + Isocitrate => NADPH + CO2 + 2-Oxoglutarate in the cytosol. Isocitrate:NADP+ oxidoreductase (decarboxylating) (EC 1.1.1.42), no gene assigned.
- H2O2 + 2 GSH => 2 H2O + Oxidized glutathione in the cytosol. Glutathione:hydrogen-peroxide oxidoreductase (EC 1.11.1.9), no gene assigned.
- H2O + GSH <=> L-Glutamate + Cys-Gly in the cytosol. glutathione hydralase (periplasmic) (EC 2.3.2.2, 3.4.11.4), no gene assigned.
- H2O + Cys-Gly <=> Glycine + L-Cysteine in the cytosol. membrane alanyl aminopeptidase (EC 3.4.11.2, 3.4.11.1, 3.4.11.23, 3.4.13.3), no gene assigned.
- H2O + 2'-Deoxyribonucleoside diphosphate + Tryparedoxin disulfide => 2 H+ + Ribonucleoside diphosphate + Tryparedoxin in the cytosol. 2'-deoxyribonucleoside-diphosphate:tryparedoxin-disulfide (EC 1.17.4.1), no gene assigned.
- TSH + Ribonucleoside diphosphate => H2O + TSST + 2'-Deoxyribonucleoside diphosphate in the cytosol. 2'-deoxyribonucleoside-diphosphate:trypanothione-disulfide (EC 1.17.4.1), no gene assigned.